Cell wall biosynthesis in Acinetobacter baumannii 3990
Subsystem of AGORA2 Acinetobacter baumannii 3990, a genome-scale metabolic model of Acinetobacter baumannii 3990, version 2.01. It holds 34 reactions and 19 genes.

- Ethanolamine -> Acetaldehyde + Ammonium in the cytosol. Ethanolamine ammonia-lyase (EC 4.3.1.7), encoded by AB3990_RS0112855 or AB3990_RS0112850.
- Acetyl-CoA + D-Glucosamine 1-phosphate -> N-Acetyl-D-glucosamine 1-phosphate + CoA + H+ in the cytosol. glucosamine-1-phosphate N-acetyltransferase (EC 2.3.1.157), encoded by 886888.3.1779_5_4.peg.
- ATP + Ammonium + Undecaprenyl-diphospho-N-acetylmuramoyl-(N-acetylglucosamine)-L-alanyl-D-glutamyl-L-lysyl-D-alanyl-D-alanine -> ADP + H+ + phosphate + Undecaprenyl-diphospho-N-acetylmuramoyl-(N-acetylglucosamine)-L-alanyl-D-glutaminyl-L-lysyl-D-alanyl-D-alanine in the cytosol. glutamine synthetase (uaaAgld) (EC 6.3.1.2), encoded by AB3990_RS0111685.
- 3-hydroxyadipyl-CoA + NAD+ -> 2 H+ + NADH + 3-Oxoadipyl-CoA in the cytosol. 3-hydroxybutyryl-CoA dehydrogenase (EC 1.1.1.157), no gene assigned.
- Glycerol 3-phosphate + fa6coa,Iso-C16:0 CoA Isohexadecanoyl-CoA <-> 1-hexadecanoyl-sn-glycerol 3-phosphate + CoA in the cytosol. Hexadecanoyl(palmitoyl)-glycerol-3-phosphate O-acyltransferase, encoded by AB3990_RS0105045.
- D-Glucosamine 1-phosphate <-> D-Glucosamine 6-phosphate in the cytosol. phosphoglucosamine mutase (EC 5.4.2.10), encoded by 886888.3.1658_3.peg.
- Prenol-45n teichoic acid + 45 UDPglucose <-> 45 H+ + Prenol-45n teichoic acid-glucose substituted + 45 UDP in the cytosol. Polyglycerol-phosphate alpha-glucosyltransferase, encoded by AB3990_RS0109990 or AB3990_RS0118310.
- Glycerol 3-phosphate + Stearoyl-CoA (n-C18:0CoA) -> 1-octadecanoyl-sn-glycerol 3-phosphate + CoA in the cytosol. Stearoyl-glycerol-3-phosphate O-acyltransferase, encoded by AB3990_RS0105045.
- Glycerol 3-phosphate + Tetradecanoyl-CoA (n-C14:0CoA) <-> 1-tetradecanoyl-sn-glycerol 3-phosphate + CoA in the cytosol. Tetradecanoyl-CoA(myristoyl)-glycerol-3-phosphate O-acyltransferase, encoded by AB3990_RS0105045.
- dTDP-4-dehydro-6-deoxy-alpha-D-glucose(2-) -> dTDP-4-dehydro-6-deoxy-L-mannose(2-) in the cytosol. DTDP-4-Dehydrorhamnose 3, 5-Epimerase (EC 5.1.3.13), no gene assigned.
- Myristoyllipoteichoic acid (n=24), linked, unsubstituted + 24 UDPglucose <-> 24 H+ + Myristoyllipoteichoic acid (n=24), linked, glucose substituted + 24 UDP in the cytosol. Myristoyl-lipoteichoic acid synthesis n=24 linked glucose substituted, encoded by AB3990_RS0118310 or AB3990_RS0109990.
- Palmitoyllipoteichoic acid (n=24), linked, unsubstituted + 24 UDPglucose <-> 24 H+ + Palmitoyllipoteichoic acid (n=24), linked, glucose substituted + 24 UDP in the cytosol. Palmitoyl-lipoteichoic acid synthesis n=24 linked glucose substituted, encoded by AB3990_RS0109990 or AB3990_RS0118310.
- Stearoyllipoteichoic acid (n=24), linked, unsubstituted + 24 UDPglucose <-> 24 H+ + Stearoyllipoteichoic acid (n=24), linked, glucose substituted + 24 UDP in the cytosol. Stearoyl-lipoteichoic acsd synthesis n=24 linked glucose substituted, encoded by AB3990_RS0118310 or AB3990_RS0109990.
- Anteisopentadecanoyllipoteichoic acid (n=24), linked, unsubstituted + 24 UDPglucose <-> Anteisopentadecanoyllipoteichoic acid (n=24), linked, glucose substituted + 24 H+ + 24 UDP in the cytosol. Anteisopentadecanoyl-lipoteichoic acid synthesis n=24 linked glucose substituted, encoded by AB3990_RS0109990 or AB3990_RS0118310.
- Anteisoheptadecanoyllipoteichoic acid (n=24), linked, unsubstituted + 24 UDPglucose <-> Anteisoheptadecanoyllipoteichoic acid (n=24), linked, glucose substituted + 24 H+ + 24 UDP in the cytosol. Anteisoheptadecanoyl-lipoteichoic acid synthesis n=24 linked glucose substituted, encoded by AB3990_RS0118310 or AB3990_RS0109990.
- Isotetradecanoyllipoteichoic acid (n=24), linked, unsubstituted + 24 UDPglucose <-> 24 H+ + Isotetradecanoyllipoteichoic acid (n=24), linked, glucose substituted + 24 UDP in the cytosol. Isotetradecanoyl-lipoteichoic acid synthesis n=24 linked glucose substituted, encoded by AB3990_RS0109990 or AB3990_RS0118310.
- Isopentadecanoyllipoteichoic acid (n=24), linked, unsubstituted + 24 UDPglucose <-> 24 H+ + Isopentadecanoyllipoteichoic acid (n=24), linked, glucose substituted + 24 UDP in the cytosol. Isopentadecanoyl-lipoteichoic acid synthesis n=24 linked glucose substituted, encoded by AB3990_RS0118310 or AB3990_RS0109990.
- Isohexadecanoyllipoteichoic acid (n=24), linked, unsubstituted + 24 UDPglucose <-> 24 H+ + Isohexadecanoyllipoteichoic acid (n=24), linked, glucose substituted + 24 UDP in the cytosol. Isohexadecanoyl-lipoteichoic acid synthesis n=24 linked glucose substituted, encoded by AB3990_RS0118310 or AB3990_RS0109990.
- Isoheptadecanoyllipoteichoic acid (n=24), linked, unsubstituted + 24 UDPglucose <-> 24 H+ + Isoheptadecanoyllipoteichoic acid (n=24), linked, glucose substituted + 24 UDP in the cytosol. Isoheptadecanoyl-lipoteichoic acid synthesis n=24 linked glucose substituted, encoded by AB3990_RS0109990 or AB3990_RS0118310.
- H+ + NADPH + UDP-N-acetyl-3-O-(1-carboxyvinyl)-D-glucosamine -> NADP+ + UDP-N-acetylmuramate in the cytosol. UDP-N-acetylenolpyruvoylglucosamine reductase (EC 1.1.1.158), encoded by AB3990_RS0115920.
- L-alanine + ATP + UDP-N-acetylmuramate -> ADP + H+ + phosphate + UDP-N-acetylmuramoyl-L-alanine in the cytosol. UDP-N-acetylmuramoyl-L-alanine synthetase (EC 6.3.2.8), encoded by AB3990_RS0108350.
- ATP + D-Glutamate + UDP-N-acetylmuramoyl-L-alanine -> ADP + H+ + phosphate + UDP-N-acetylmuramoyl-L-alanyl-D-glutamate in the cytosol. UDP-N-acetylmuramoyl-L-alanyl-D-glutamate synthetase (EC 6.3.2.9), encoded by AB3990_RS0115275.
- meso-2,6-Diaminoheptanedioate + ATP + UDP-N-acetylmuramoyl-L-alanyl-D-glutamate -> ADP + H+ + phosphate + UDP-N-acetylmuramoyl-L-alanyl-D-gamma-glutamyl-meso-2,6-diaminopimelate in the cytosol. UDP-N-acetylmuramoyl-L-alanyl-D-glutamyl-meso-2,6-diaminopimelate synthetase (EC 6.3.2.13), encoded by AB3990_RS0110410.
- D-Alanyl-D-alanine + ATP + UDP-N-acetylmuramoyl-L-alanyl-D-gamma-glutamyl-meso-2,6-diaminopimelate -> ADP + H+ + phosphate + UDP-N-acetylmuramoyl-L-alanyl-D-glutamyl-meso-2,6-diaminopimeloyl-D-alanyl-D-alanine in the cytosol. UDP-N-acetylmuramoyl-L-alanyl-D-glutamyl-meso-2,6-diaminopimeloyl-D-alanyl-D-alanine synthetase (EC 6.3.2.15), no gene assigned.
- Undecaprenyl phosphate + UDP-N-acetylmuramoyl-L-alanyl-D-glutamyl-meso-2,6-diaminopimeloyl-D-alanyl-D-alanine -> Undecaprenyl-diphospho-N-acetylmuramoyl-L-alanyl-D-glutamyl-meso-2,6-diaminopimeloyl-D-alanyl-D-alanine + UMP in the cytosol. phospho-N-acetylmuramoyl-pentapeptide-transferase (meso-2,6-diaminopimelate) (EC 2.7.8.13), encoded by AB3990_RS0110420.
- UDP-N-acetyl-alpha-D-glucosamine(2-) + Undecaprenyl-diphospho-N-acetylmuramoyl-L-alanyl-D-glutamyl-meso-2,6-diaminopimeloyl-D-alanyl-D-alanine -> H+ + Undecaprenyl-diphospho-N-acetylmuramoyl-(N-acetylglucosamine)-L-ala-D-glu-meso-2,6-diaminopimeloyl-D-ala-D-ala + UDP in the cytosol. UDP-N-acetylglucosamine-N-acetylmuramyl-(pentapeptide)pyrophosphoryl-undecaprenol N-acetylglucosamine transferase (EC 2.4.1.227), encoded by AB3990_RS0108345.
- ATP + Ammonium + Undecaprenyl-diphospho-N-acetylmuramoyl-(N-acetylglucosamine)-L-ala-D-glu-meso-2,6-diaminopimeloyl-D-ala-D-ala -> ADP + H+ + phosphate + Undecaprenyl-diphospho-N-acetylmuramoyl-(N-acetylglucosamine)-L-alanyl-D-glutaminyl-meso-2,6-diaminopimeloyl-D-alanyl-D-alanine in the cytosol. glutamine synthetase (uaagmda) (EC 6.3.1.2), encoded by AB3990_RS0111685.
- Peptidoglycan polymer (n-1 subunits) + H+ + Undecaprenyl-diphospho-N-acetylmuramoyl-(N-acetylglucosamine)-L-ala-D-glu-meso-2,6-diaminopimeloyl-D-ala-D-ala -> Peptidoglycan polymer (n subunits) + CO2 + Undecaprenyl diphosphate in the cytosol. Peptidoglycan subunit synthesis, encoded by AB3990_RS0107345 or AB3990_RS0110435.
- H2O + Undecaprenyl diphosphate -> H+ + phosphate + Undecaprenyl phosphate in the cytosol. undecaprenyl-diphosphatase (EC 3.6.1.27), encoded by AB3990_RS0113505.
- UDP-N-acetylmuramoyl-L-alanyl-gamma-D-glutamyl-L-lysyl-D-alanyl-D-alanine + Undecaprenyl phosphate -> Undecaprenyl-diphospho-N-acetylmuramoyl-L-alanyl-gamma-D-glutamyl-L-lysyl-D-alanyl-D-alanine + UMP in the cytosol. phospho-N-acetylmuramoyl-pentapeptide-transferase (gamma-glutamate) (EC 2.7.8.13), encoded by AB3990_RS0110420.
- Undecaprenyl-diphospho-N-acetylmuramoyl-L-alanyl-gamma-D-glutamyl-L-lysyl-D-alanyl-D-alanine + UDP-N-acetyl-alpha-D-glucosamine(2-) -> H+ + Undecaprenyl-diphospho-N-acetylmuramoyl-(N-acetylglucosamine)-L-alanyl-gamma-D-glutamyl-L-lysyl-D-alanyl-D-alanine + UDP in the cytosol. UDP-N-acetylglucosamine-N-acetylmuramyl-(pentapeptide)pyrophosphoryl-undecaprenol N-acetylglucosamine transferase (EC 2.4.1.227), encoded by AB3990_RS0108345.
- ATP + Ammonium + Undecaprenyl-diphospho-N-acetylmuramoyl-(N-acetylglucosamine)-L-alanyl-gamma-D-glutamyl-L-lysyl-D-alanyl-D-alanine -> ADP + H+ + phosphate + Undecaprenyl-diphospho-N-acetylmuramoyl-(N-acetylglucosamine)-L-alanyl-D-isoglutaminyl-L-lysyl-D-alanyl-D-alanine in the cytosol. glutamine synthetase (uaaGgla) (EC 6.3.1.2), encoded by AB3990_RS0111685.
- Farnesyl diphosphate + 8 Isopentenyl diphosphate -> 8 Diphosphate + Undecaprenyl diphosphate in the cytosol. Undecaprenyl diphosphate synthase (EC 2.5.1.31), encoded by AB3990_RS0105425.
- 2-Octaprenyl-6-methoxy-1,4-benzoquinone + S-Adenosyl-L-methionine -> 2-Octaprenyl-3-methyl-6-methoxy-1,4-benzoquinone + S-Adenosyl-L-homocysteine + H+ in the cytosol. URFGTT (EC 2.1.1.-), encoded by 886888.3.3341_13.peg.

Genes: AB3990_RS0112855, AB3990_RS0112850, 886888.3.1779_5_4.peg, AB3990_RS0111685, AB3990_RS0105045, AB3990_RS0110420, AB3990_RS0107345, AB3990_RS0110435, 886888.3.1658_3.peg, AB3990_RS0109990, AB3990_RS0118310, AB3990_RS0110410, AB3990_RS0108345, AB3990_RS0115275, AB3990_RS0108350, AB3990_RS0115920, AB3990_RS0113505, AB3990_RS0105425, 886888.3.3341_13.peg